Organism: Saccharomyces cerevisiae
Category: Metabolite Pathway / Metabolic

## Steps
1. Hydrogen Ion + Glycerone phosphate + NADPH => NADP + Glycerol 3-phosphate
2. (2E)-Hexadecenoyl-CoA + Glycerol 3-phosphate => Coenzyme A + 1-palmitoylglycerol 3-phosphate; catalysed by Glycerol-3-phosphate O-acyltransferase (GPT2, SCT1)
3. Palmityl-CoA + 1-palmitoylglycerol 3-phosphate => Coenzyme A + PA(16:1(11Z)/16:1(9Z)); catalysed by oleoyl-CoA: lysophosphatidate acyltransferase (LOA1, ALE1, TGL4, SLC1, TGL5)
4. Transport: PA(16:1(11Z)/16:1(9Z)) [Endoplasmic Reticulum] => PA(16:1(11Z)/16:1(9Z)) [Mitochondrial Outer Membrane]; transporter: ERMES COMPLEX (MMM1, MDM12, MDM10, MDM34)
5. Transport: PA(16:1(11Z)/16:1(9Z)) [Mitochondrial Outer Membrane] => PA(16:1(11Z)/16:1(9Z)) [Inner Membrane]; transporter: Ups1/Mdm35p heterodimer (UPS1, MDM35)
6. Cytidine triphosphate + Hydrogen Ion + PA(16:1(11Z)/16:1(9Z)) => CDP-DG(16:1(11Z)/16:1(9Z)) + Pyrophosphate; catalysed by Phosphatidate cytidylyltransferase (CDS1, TAM41); EC 2.7.7.41
7. CDP-DG(16:1(11Z)/16:1(9Z)) + Glycerol 3-phosphate => Cytidine monophosphate + Hydrogen Ion + PGP(16:1(11Z)/16:1(9Z)); catalysed by CDP-diacylglycerol--glycerol-3-phosphate 3-phosphatidyltransferase (PGS1); EC 2.7.8.5
8. Water + PGP(16:1(11Z)/16:1(9Z)) => PG(16:1(11Z)/16:1(9Z)) + Phosphate; catalysed by Phosphatidylglycerophosphatase GEP4, mitochondrial (GEP4); EC 3.1.3.27
9. PG(16:1(11Z)/16:1(9Z)) + CDP-DG(16:1(9Z)/18:0) => Cytidine monophosphate + CL(16:1(11Z)/16:1(9Z)/16:1(9Z)/18:0) + Hydrogen Ion; catalysed by Cardiolipin synthase (CMP-forming) (CRD1); EC 2.7.8.41
10. CL(16:1(11Z)/16:1(9Z)/16:1(9Z)/18:0) => CL(16:1(11Z)/16:1(9Z)/16:1(9Z)/18:0) (the change is not specified)
11. CL(16:1(11Z)/16:1(9Z)/16:1(9Z)/18:0) => 1-MLCL(0:0/16:0/16:0/16:0); catalysed by lipase Cldp1 (CENPK1137D_3078)
12. 1-MLCL(0:0/16:0/16:0/16:0) => 2-MLCL(16:0/16:0/16:0/0:0)
13. 2-MLCL(16:0/16:0/16:0/0:0) => 2-MLCL(16:0/16:0/16:0/0:0) (the change is not specified)
14. 2-MLCL(16:0/16:0/16:0/0:0) => CL(16:1(11Z)/16:1(9Z)/16:1(9Z)/18:0); catalysed by transacylase Taz1p (CENPK1137D_1833)

## Proteins
Glycerol-3-phosphate O-acyltransferase 2 (GPT2, P36148); Glycerol-3-phosphate O-acyltransferase 1 (SCT1, P32784); acyl-CoA:lyso-phospholipid acyltransferase (ALE1, Q08548); Probable 1-acyl-sn-glycerol-3-phosphate acyltransferase (SLC1, P33333); Lipase 4 (TGL4, P36165); Lysophosphatidic acid:oleoyl-CoA acyltransferase 1 (LOA1, Q06508); Lipase 5 (TGL5, Q12043); CDP-diacylglycerol--glycerol-3-phosphate 3-phosphatidyltransferase (PGS1, P25578); Phosphatidate cytidylyltransferase, mitochondrial (TAM41, P53230); Phosphatidylglycerophosphatase GEP4, mitochondrial (GEP4, P38812); Protein UPS1, mitochondrial (UPS1, Q05776); Mitochondrial distribution and morphology protein 34 (MDM34, P53083); Phosphatidate cytidylyltransferase (CDS1, P38221); Mitochondrial distribution and morphology protein 35 (MDM35, O60200); Maintenance of mitochondrial morphology protein 1 (MMM1, P41800); Mitochondrial distribution and morphology protein 10 (MDM10, P18409); Mitochondrial distribution and morphology protein 12 (MDM12, Q92328); Cardiolipin synthase (CMP-forming) (CRD1, Q07560); lipase Cldp1 (CENPK1137D_3078, N1P9W4); transacylase Taz1p (CENPK1137D_1833, N1NWI7)

## Metabolites
(2E)-Hexadecenoyl-CoA; 1-MLCL(0:0/16:0/16:0/16:0); 1-palmitoylglycerol 3-phosphate; 2-MLCL(16:0/16:0/16:0/0:0); CDP-DG(16:1(11Z)/16:1(9Z)); CDP-DG(16:1(9Z)/18:0); CL(16:1(11Z)/16:1(9Z)/16:1(9Z)/18:0); Coenzyme A; Cytidine monophosphate; Cytidine triphosphate; Glycerol 3-phosphate; Glycerone phosphate; Hydrogen Ion; NADP; NADPH; PA(16:1(11Z)/16:1(9Z)); PG(16:1(11Z)/16:1(9Z)); PGP(16:1(11Z)/16:1(9Z)); Palmityl-CoA; Phosphate; Pyrophosphate; Water

## Summary
The biosynthesis of cardiolipin (CL) begins in the endoplasmic reticulum. Glycerone phosphate interacts with an NADPH resulting in the release of NADP and glycerol 3-phosphate. Glycerol 3-phosphate reacts with glycerol-3-phosphate O-acyltransferase resulting in the release of 1-acyl-sn-glycerol 3-phosphate (lysophosphatidic acid or LysoPA). The resulting compound reacts with an acyl-CoA via lysophosphatidate acyltransferase, resulting in the release of a phosphatidic acid (PA or 1,2-diacyl-sn-glycerol 3-phosphate). Phosphatidic acid is transported to the mitochondrial outer membrane. Once in, it gets transported into the mitochondrial inner membrane. The phosphatidic acid reacts with cytidine triphosphate through a phosphatidate cytidyltransferase resulting in the release of a CDP-diacylglycerol (CDP-DG). The resulting compound reacts with a glycerol 3-phosphate through a CDP-diacylglycerol-glycerol-3-phosphate 3-phosphatidyltransferase resulting in the release of cytidine monophosphate and phosphatidylglycerophosphate (PGP). PGP reacts with phosphatidylglycerophosphatase GEP4 resulting in the release of phosphatidylglycerol (PG). PG reacts with a CDP-DG through a cardiolipin synthase resulting in the release of CL and cytidine monophosphate. Cardiolipin remodelling begins with the removal of an acyl chain to form 1-monolysocardiolipin (1-MLCL) via the lipase Cld1p. This is followed by the enzyme Taz1p transferring an acyl chain from a phospholipid (e.g. phosphatidylcholine) to reform cardiolipin.

## References
PMID 24184646, PMID 8196651, PMID 7961476, PMID 15210723, PMID 7476212, PMID 8789261, PMID 9169874, PMID 11544256, PMID 8196765, PMID 24374639, PMID 7608137, PMID 1332308, PMID 8972579

Pathway: Cardiolipin Biosynthesis CL(16:1(11Z)/16:1(9Z)/16:1(9Z)/18:0) (SMP0011838, PW012696)